Path2Models BMID000000142312: Carbon fixation in photosynthetic organisms
Organism: Chlamydia trachomatis L2b/CV204
17 reactions and 19 genes.
The model assigns no subsystems; reactions are grouped by the KEGG pathway of their KEGG reaction, so a group may be only a fragment of its pathway. Arrows are two-way because the pipeline did not curate directions.

- 3-phosphonato-D-glyceroyl phosphate(4-) + ADP <=> 3-phospho-D-glycerate + ATP in the intracellular. ATP:3-phospho-D-glycerate 1-phosphotransferase (EC 2.7.2.3), encoded by L2BCV204_00732 or MetaCyc_GJU4_733_MONOMER.
- H(+) + 3-phosphonato-D-glyceroyl phosphate(4-) + NADPH <=> NADP(+) + D-glyceraldehyde 3-phosphate + phosphate in the intracellular. D-glyceraldehyde-3-phosphate:NADP+ oxidoreductase (phosphorylating) (EC 1.2.1.13, 1.2.1.59), encoded by L2BCV204_00531 or MetaCyc_GJU4_536_MONOMER.
- H(+) + NADH(2-) + 3-phosphonato-D-glyceroyl phosphate(4-) <=> D-glyceraldehyde 3-phosphate + NAD(+) + phosphate in the intracellular. D-glyceraldehyde-3-phosphate:NAD+ oxidoreductase (phosphorylating) (EC 1.2.1.12, 1.2.1.13, 1.2.1.59), encoded by L2BCV204_00531.
- glycerone phosphate <=> D-glyceraldehyde 3-phosphate in the intracellular. D-glyceraldehyde-3-phosphate aldose-ketose-isomerase (EC 5.3.1.1), encoded by L2BCV204_00337 or MetaCyc_GJU4_346_MONOMER.
- sedoheptulose 7-phosphate(2-) + D-glyceraldehyde 3-phosphate <=> D-xylulose 5-phosphate(2-) + D-ribose 5-phosphate in the intracellular. Sedoheptulose-7-phosphate:D-glyceraldehyde-3-phosphate glycolaldehyde transferase (EC 2.2.1.1), encoded by L2BCV204_00797 or MetaCyc_GJU4_798_MONOMER.
- D-ribulose 5-phosphate(2-) <=> D-ribose 5-phosphate in the intracellular. D-ribose-5-phosphate aldose-ketose-isomerase (EC 5.3.1.20, 5.3.1.6), encoded by L2BCV204_00216 or MetaCyc_GJU4_224_MONOMER.
- D-xylulose 5-phosphate(2-) <=> D-ribulose 5-phosphate(2-) in the intracellular. D-Ribulose-5-phosphate 3-epimerase (EC 5.1.3.1), encoded by L2BCV204_00123 or MetaCyc_GJU4_125_MONOMER.
- D-xylulose 5-phosphate(2-) + D-erythrose 4-phosphate(2-) <=> D-glyceraldehyde 3-phosphate + beta-D-fructofuranose 6-phosphate(2-) in the intracellular. D-Fructose 6-phosphate:D-glyceraldehyde-3-phosphate glycolaldehyde transferase (EC 2.2.1.1), encoded by L2BCV204_00797 or MetaCyc_GJU4_798_MONOMER.
- D-fructofuranose 1,6-bisphosphate(4-) <=> D-glyceraldehyde 3-phosphate + glycerone phosphate in the intracellular. D-fructose-1,6-bisphosphate D-glyceraldehyde-3-phosphate-lyase (glycerone-phosphate-forming) (EC 4.1.2.13), encoded by MetaCyc_GJU4_226_MONOMER.
- H2O + D-fructofuranose 1,6-bisphosphate(4-) <=> beta-D-fructofuranose 6-phosphate(2-) + phosphate in the intracellular. D-Fructose-1,6-bisphosphate 1-phosphohydrolase (EC 3.1.3.11), encoded by L2BCV204_00206.
- H(+) + NADH(2-) + oxaloacetate <=> NAD(+) + (S)-malate in the intracellular. (S)-malate:NAD+ oxidoreductase (EC 1.1.1.299, 1.1.1.37, 1.1.1.38), encoded by L2BCV204_00389.
- H(+) + oxaloacetate + NADPH <=> NADP(+) + (S)-malate in the intracellular. (S)-malate:NADP+ oxidoreductase (EC 1.1.1.299, 1.1.1.82), encoded by L2BCV204_00389 or MetaCyc_GJU4_397_MONOMER.
- NAD(+) + (S)-malate <=> NADH(2-) + CO(2) + pyruvate in the intracellular. (S)-malate:NAD+ oxidoreductase (decarboxylating) (EC 1.1.1.38, 1.1.1.39, 1.1.1.40, 4.1.1.3), encoded by MetaCyc_GJU4_397_MONOMER.
- CO(2) + ADP + phosphoenolpyruvate <=> ATP + oxaloacetate in the intracellular. ATP:oxaloacetate carboxy-lyase (transphosphorylating;phosphoenolpyruvate-forming) (EC 4.1.1.49), encoded by L2BCV204_00750 or MetaCyc_GJU4_751_MONOMER.
- H(+) + oxaloacetate + phosphate <=> CO(2) + H2O + phosphoenolpyruvate in the intracellular. phosphate:oxaloacetate carboxy-lyase (adding phosphate;phosphoenolpyruvate-forming) (EC 4.1.1.31), encoded by L2BCV204_00750.
- CO(2) + pyruvate + NADPH <=> NADP(+) + (S)-malate in the intracellular. (S)-Malate:NADP+ oxidoreductase(oxaloacetate-decarboxylating) (EC 1.1.1.38, 1.1.1.39, 1.1.1.40, 4.1.1.3), encoded by MetaCyc_GJU4_397_MONOMER.
- oxaloacetate + L-glutamate <=> 2-oxoglutarate + L-aspartate(1-) in the intracellular. L-Aspartate:2-oxoglutarate aminotransferase (EC 2.6.1.1), encoded by MetaCyc_GJU4_672_MONOMER.